CAG-269_sp944387495 (ParkinsonLab/Chicken_microbiome): PEPTIDOGLYCANSYN-PWY2
Organism: an organism or community that the file does not name
12 reactions and 10 genes.

reaction | equation | compartment | EC | gene rule | PMID
rxn00461_c0: Phosphoenolpyruvate:UDP-N-acetyl-D-glucosamine 1-carboxyvinyl-transferase | UDP-N-acetylglucosamine + Phosphoenolpyruvate -> Phosphate + UDP-N-acetylglucosamine enolpyruvate | cytosol | 2.5.1.7 | k141_226_4592_3342 or k141_353_6768_5743 | -
rxn02284_c0: UDP-N-acetylmuramate:NADP+ oxidoreductase | H+ + NADH + UDP-N-acetylglucosamine enolpyruvate -> NAD + UDP-MurNAc | cytosol | 1.3.1.98, 1.1.1.158 | k141_206_1002_1844 | -
rxn02286_c0: UDP-N-acetylmuramate:L-alanine ligase (ADP-forming) | ATP + L-Alanine + UDP-MurNAc -> Phosphate + H+ + ADP + UDP-N-acetylmuramoyl-L-alanine | cytosol | 6.3.2.8 | k141_444_5224_6588 | -
rxn02285_c0: UDP-N-acetylmuramate:NADP+ oxidoreductase | H+ + NADPH + UDP-N-acetylglucosamine enolpyruvate -> NADP + UDP-MurNAc | cytosol | 1.3.1.98, 1.1.1.158 | k141_206_1002_1844 | -
rxn00851_c0: D-AlanineD-Alanine ligase (ADP-forming) | ATP + 2 D-Alanine -> Phosphate + H+ + ADP + Ala-Ala | cytosol | 6.3.2.4 | k141_307_6641_7657 | -
rxn03140_c0: UDP-N-acetylmuramoyl-L-alanyl-D-glutamyl-L-lysine:alanyl-D-alanine ligase (ADP-forming) | ATP + Ala-Ala + UDP-N-acetylmuramoyl-L-alanyl-D-glutamyl-L-lysine -> Phosphate + H+ + ADP + UDP-N-acetylmuramoyl-L-alanyl-D-glutamyl-L-lysyl-D-alanyl-D-alanine | cytosol | 6.3.2.10 | k141_307_5233_6387 | -
rxn03164_c0: UDP-N-acetylmuramoyl-L-alanyl-D-glutamyl-meso-2,6-diaminoheptanedioate:D-alanyl-D-alanine ligase(ADP-forming) | ATP + Ala-Ala + UDP-N-acetylmuramoyl-L-alanyl-D-gamma-glutamyl-meso-2-6-diaminopimelate -> Phosphate + H+ + ADP + UDP-N-acetylmuramoyl-L-alanyl-D-glutamyl-6-carboxy-L-lysyl-D-alanyl- D-alanine | cytosol | 6.3.2.10 | k141_307_5233_6387 | -
rxn03904_c0: UDP-N-acetylmuramoyl-L-alanyl-gamma-D-glutamyl-meso-2,6-diaminopimeloyl-D-alanyl-D-alanine:undecaprenyl-phosphate phospho-N-acetylmuramoyl-pentapeptide-transferase | UDP-N-acetylmuramoyl-L-alanyl-D-glutamyl-6-carboxy-L-lysyl-D-alanyl- D-alanine + Undecaprenylphosphate <-> Undecaprenyl-diphospho-N-acetylmuramoyl-L-alanyl-D-glutamyl-meso-2-6-diaminopimeloyl-D-alanyl-D-alanine + UMP | cytosol | 2.7.8.13 | k141_45_3582_4478 | -
rxn03903_c0: UDPMurAc(oyl-L-Ala-D-gamma-Glu-L-Lys-D-Ala-D-Ala):undecaprenyl-phosphate phospho-N-acetylmuramoyl-pentapeptide-transferase | Undecaprenylphosphate + UDPMurAc(oyl-L-Ala-D-gamma-Glu-L-Lys-D-Ala-D-Ala) <-> UMP + MurAc(oyl-L-Ala-D-gamma-Glu-L-Lys-D-Ala-D-Ala)-diphospho- undecaprenol | cytosol | 2.7.8.13 | k141_45_3582_4478 | -
rxn03933_c0: UDP-N-acetyl-D-glucosamine:N-acetyl-alpha-D-muramyl(oyl-L-Ala-gamma-D-Glu-L-Lys-D-Ala-D-Ala)-diphosphoundecaprenol 4-beta-N-acetylglucosaminlytransferase | UDP-N-acetylglucosamine + MurAc(oyl-L-Ala-D-gamma-Glu-L-Lys-D-Ala-D-Ala)-diphospho- undecaprenol <-> UDP + Undecaprenyl-diphospho-N-acetylmuramoyl-(N-acetylglucosamine)-L-alanyl-gamma-D-glutamyl-L-lysyl-D-alanyl-D-alanine | cytosol | 2.4.1.227 | k141_45_5805_6887 | -
rxn03408_c0: UDP-N-acetyl-D-glucosamine:undecaprenyl-diphospho-N-acetylmuramoyl-L-alanyl-gamma-D-glutamyl-meso-2,6-diaminopimeloyl-D-alanyl-D-alanine 4-beta-N-acetylglucosaminlytransferase | UDP-N-acetylglucosamine + Undecaprenyl-diphospho-N-acetylmuramoyl-L-alanyl-D-glutamyl-meso-2-6-diaminopimeloyl-D-alanyl-D-alanine <-> UDP + Undecaprenyl-diphospho-N-acetylmuramoyl--N-acetylglucosamine-L-ala-D-glu-meso-2-6-diaminopimeloyl-D-ala-D-ala | cytosol | 2.4.1.227 | k141_45_5805_6887 | -
rxn02011_c0: UDP-N-acetylmuramoyl-L-alanyl-D-glutamate:(L)-meso-2,6-diaminoheptanedioate gamma-ligase (ADP-forming) | ATP + meso-2,6-Diaminopimelate + UDP-N-acetylmuramoyl-L-alanyl-D-glutamate -> Phosphate + H+ + ADP + UDP-N-acetylmuramoyl-L-alanyl-D-gamma-glutamyl-meso-2-6-diaminopimelate | cytosol | 6.3.2.13 | k141_45_1971_3401 or k141_478_654_2045 | -